faecalibacterium_taiwanense (brovolia/bacmodel): adenine and adenosine salvage III
Organism: Faecalibacterium taiwanense
20 reactions and 5 genes.

1. Adenosine aminohydrolase (rxn01137_c0), EC 3.5.4.4
   H2O + H+ + Adenosine → NH3 + Inosine  (cytosol)
   KEGG R01560; MetaNetX MNXR95432

2. inosine:phosphate alpha-D-ribosyltransferase (rxn01358_c0), EC 2.4.2.1
   Phosphate + Inosine ⇌ Ribose 1-phosphate + HYXN  (cytosol)
   Genes: scaffold2_size492260_137 or scaffold2_size492260_248
   KEGG R01863; MetaNetX MNXR103347

3. IMP:diphosphate phospho-D-ribosyltransferase (rxn00836_c0), EC 2.4.2.8
   PRPP + HYXN → PPi + H+ + IMP  (cytosol)
   Genes: scaffold2_size492260_233
   KEGG R01132; MetaNetX MNXR100752

4. Deoxyinosine:orthophosphate ribosyltransferase (rxn01985_c0), EC 2.4.2.2, 2.4.2.4
   Phosphate + Deoxyinosine ⇌ HYXN + deoxyribose-1-phosphate  (cytosol)
   Genes: scaffold2_size492260_137 or scaffold2_size492260_248 or scaffold2_size492260_254
   KEGG R02748; MetaNetX MNXR103348

5. Deoxyguanosine:orthophosphate ribosyltransferase (rxn01446_c0), EC 2.4.2.2, 2.4.2.4
   Phosphate + Deoxyguanosine ⇌ Guanine + deoxyribose-1-phosphate  (cytosol)
   Genes: scaffold2_size492260_137 or scaffold2_size492260_248 or scaffold2_size492260_254
   KEGG R01969; MetaNetX MNXR103346

6. GMP:diphosphate 5-phospho-alpha-D-ribosyltransferase (rxn00915_c0), EC 2.4.2.22
   PRPP + Guanine → PPi + H+ + GMP  (cytosol)
   Genes: scaffold2_size492260_233
   KEGG R01229; MetaNetX MNXR100409

7. guanosine:phosphate alpha-D-ribosyltransferase (rxn01548_c0), EC 2.4.2.1
   Phosphate + Guanosine ⇌ Ribose 1-phosphate + Guanine  (cytosol)
   Genes: scaffold2_size492260_137 or scaffold2_size492260_248
   KEGG R02147; MetaNetX MNXR103345

8. Adenosine:phosphate alpha-D-ribosyltransferase (rxn01138_c0), EC 2.4.2.1
   Phosphate + Adenosine ⇌ Adenine + Ribose 1-phosphate  (cytosol)
   Genes: scaffold2_size492260_137 or scaffold2_size492260_248
   KEGG R01561; MetaNetX MNXR103343

9. AMP:diphosphate phospho-D-ribosyltransferase (rxn00139_c0), EC 2.4.2.8
   PRPP + Adenine → PPi + H+ + AMP  (cytosol)
   Genes: scaffold2_size492260_233
   KEGG R00190; MetaNetX MNXR95482

10. Deoxyadenosine:orthophosphate ribosyltransferase (rxn01859_c0), EC 2.4.2.1
   Phosphate + Deoxyadenosine ⇌ Adenine + deoxyribose-1-phosphate  (cytosol)
   Genes: scaffold2_size492260_137 or scaffold2_size492260_248
   KEGG R02557; MetaNetX MNXR103344

11. deoxyuridine:orthophosphate 2-deoxy-D-ribosyltransferase (rxn01799_c0), EC 2.4.2.2, 2.4.2.4
   Phosphate + Deoxyuridine ⇌ Uracil + deoxyribose-1-phosphate  (cytosol)
   Genes: scaffold2_size492260_137 or scaffold2_size492260_248 or scaffold2_size492260_254
   KEGG R02484; MetaNetX MNXR97818

12. purine-nucleoside:phosphate ribosyltransferase (rxn01684_c0), EC 2.4.2.1
   Phosphate + Nebularine ⇌ Ribose 1-phosphate + Purine  (cytosol)
   Genes: scaffold2_size492260_137 or scaffold2_size492260_248
   KEGG R08368; MetaNetX MNXR103350

13. N-Ribosylnicotinamide:orthophosphate ribosyltransferase (rxn01646_c0), EC 2.4.2.1
   Phosphate + N-Ribosylnicotinamide → H+ + Ribose 1-phosphate + Nicotinamide  (cytosol)
   Genes: scaffold2_size492260_137 or scaffold2_size492260_248
   KEGG R02294; MetaNetX MNXR103048

14. Nicotinate D-ribonucleoside:orthophosphate ribosyltransferase (rxn01647_c0), EC 2.4.2.1
   Phosphate + Nicotinate D-ribonucleoside → H+ + Ribose 1-phosphate + Niacin  (cytosol)
   Genes: scaffold2_size492260_137 or scaffold2_size492260_248
   KEGG R02295; MetaNetX MNXR102011

15. Xanthosine:orthophosphate ribosyltransferase (rxn01649_c0), EC 2.4.2.1
   Phosphate + Xanthosine → Ribose 1-phosphate + XAN  (cytosol)
   Genes: scaffold2_size492260_137 or scaffold2_size492260_248
   KEGG R02297; MetaNetX MNXR103349

16. XMP:pyrophosphate phosphoribosyltransferase (rxn01544_c0), EC 2.4.2.22
   PRPP + XAN → PPi + H+ + XMP  (cytosol)
   Genes: scaffold1_size448814_200 or scaffold2_size492260_233
   KEGG R02142; MetaNetX MNXR105243

17. Deoxyadenosine aminohydrolase (rxn01858_c0), EC 3.5.4.4
   H2O + H+ + Deoxyadenosine → NH3 + Deoxyinosine  (cytosol)
   KEGG R02556; MetaNetX MNXR97076

18. 6-thioinosine 5'-monophosphate:diphosphate phospho-D-ribosyltransferase (rxn11765_c0), EC 2.4.2.8
   PRPP + Mercaptopurine ⇌ PPi + 6-Thioinosine 5'-monophosphate  (cytosol)
   Genes: scaffold2_size492260_233
   KEGG R08237; MetaNetX MNXR95099

19. 6-methylthiopurine 5'-monophosphate ribonucleotide:diphosphate phospho-D-ribosyltransferase (rxn11766_c0), EC 2.4.2.8
   PRPP + 6-Methylmercaptopurine → PPi + 6-Methylthioinosine-5'-monophosphate  (cytosol)
   Genes: scaffold2_size492260_233
   KEGG R08238; MetaNetX MNXR111796

20. 6-thioguanosine monophosphate:diphosphate phospho-D-ribosyltransferase (rxn11773_c0), EC 2.4.2.8
   PRPP + Thioguanine ⇌ PPi + 6-Thioguanosine monophosphate  (cytosol)
   Genes: scaffold2_size492260_233
   KEGG R08245; MetaNetX MNXR104799

Genes: scaffold2_size492260_233, scaffold2_size492260_137, scaffold2_size492260_248, scaffold2_size492260_254, scaffold1_size448814_200